One subsystem of BY (cumbof/muODE), a genome-scale metabolic model of an organism or community that the file does not name: 8 reactions and 4 genes.

1. D-glucose-6-phosphate aldose-ketose-isomerase, EC 5.3.1.9
   D-glucose-6-phosphate ⇌ D-fructose-6-phosphate  (cytosol)
   Genes: CM170637_1_1253 or CM170637_1_5020

2. D-mannose-6-phosphate aldose-ketose-isomerase, EC 5.3.1.8
   D-mannose-6-phosphate ⇌ D-fructose-6-phosphate  (cytosol)

3. beta-D-Glucose 6-phosphate ketol-isomerase, EC 5.3.1.9
   beta-D-Glucose 6-phosphate ⇌ D-fructose-6-phosphate  (cytosol)
   Genes: CM170637_1_1253 or CM170637_1_5020

4. D-Mannose 6-phosphate 1,6-phosphomutase, EC 5.4.2.8
   D-mannose-6-phosphate ⇌ D-Mannose1-phosphate  (cytosol)
   Genes: CM170637_1_3411

5. GTP:alpha-D-mannose-1-phosphate guanylyltransferase, EC 2.7.7.13
   GTP + D-Mannose1-phosphate → PPi + GDP-mannose  (cytosol)
   Genes: CM170637_1_1595

6. alpha-D-Glucose 6-phosphate ketol-isomerase, EC 5.3.1.9
   D-glucose-6-phosphate ⇌ beta-D-Glucose 6-phosphate  (cytosol)
   Genes: CM170637_1_1253 or CM170637_1_5020

7. D-mannose-6-phosphate aldose-ketose-isomerase, EC 5.3.1.8
   D-mannose-6-phosphate ⇌ 6-O-phosphonato-beta-D-fructofuranose  (cytosol)

8. alpha-D-Glucose 6-phosphate ketol-isomerase, EC 5.3.1.9
   6-O-phosphonato-alpha-D-glucopyranose ⇌ 6-O-phosphonato-beta-D-fructofuranose  (cytosol)
   Genes: CM170637_1_1253 or CM170637_1_5020

Genes: CM170637_1_1253, CM170637_1_5020, CM170637_1_1595, CM170637_1_3411

Subsystem: GDP-mannose biosynthesis